240705_M7 (carothersresearch/ECFERS): genome-scale metabolic model of an organism or community that the file does not name
File 240705_M7.sbml in the GitHub repository carothersresearch/ECFERS.

The model has 284 reactions, 722 metabolites and 0 genes. Metabolites by compartment: default_compartment 722.

Subsystems (reactions, genes):
- Reactions with no subsystem: 284, 0